A KEGG organism pathway
Organism: Mycolicibacterium moriokaense (Prokaryotes > Bacteria > Actinomycetota > Mycolicibacterium)
Projected from a reference pathway through KEGG orthologs, so not all of it need apply to this organism.

Reaction sequence 1
Step 1: Nitrate => Nitrite. Nitrite + Acceptor + H2O <=> Nitrate + Reduced acceptor (R00798, EC 1.7.99.-). Catalysed by nitrate reductase / nitrite oxidoreductase, alpha subunit: MMOR_44660; nitrate reductase / nitrite oxidoreductase, beta subunit: narH (MMOR_44650); nitrate reductase gamma subunit: narI (MMOR_44630). Alternatively: Nitrate + Hydroquinone <=> Nitrite + Quinone + H2O (R09497, EC 1.7.5.1). Catalysed by nitrate reductase / nitrite oxidoreductase, alpha subunit: MMOR_44660; nitrate reductase / nitrite oxidoreductase, beta subunit: narH; nitrate reductase gamma subunit: narI.
Step 2: Nitrite => Ammonia. Ammonia + 3 NAD+ + 2 H2O <=> Nitrite + 3 NADH + 3 H+ (R00787, EC 1.7.1.15). Catalysed by nitrite reductase (NADH) large subunit: nirB (MMOR_01660); nitrite reductase (NADH) small subunit: nirD (MMOR_01650).

The pathway described above: Nitrogen cycle - Mycolicibacterium moriokaense
KEGG pathway mmor01310
Class: Pathway map

Modules complete in this genome
* Dissimilatory nitrate reduction, nitrate => ammonia (M00530)
